One subsystem of AGORA2 Bacillus cereus VD156, a genome-scale metabolic model of Bacillus cereus VD156, version 2.01: 35 reactions and 61 genes.

- Water + Salicin 6-phosphate -> 2-(Hydroxymethyl)phenol + D-Glucose 6-phosphate in the cytosol. 6-phospho-beta-glucosidase (EC 3.2.1.86), encoded by IK7_RS01885 or WP_000145747.1.
- D-Glucose 6-phosphate <-> beta-D-glucose 6-phosphate in the cytosol. alpha-D-Glucose 6-phosphate ketol-isomerase (EC 5.3.1.9), encoded by WP_000103654.1 or IK7_RS03310.
- beta-D-glucose 6-phosphate <-> D-Fructose 6-phosphate in the cytosol. beta-D-Glucose 6-phosphate ketol-isomerase (EC 5.3.1.9), encoded by WP_000103654.1 or IK7_RS03310.
- ATP + D-Fructose 6-phosphate -> ADP + D-Fructose 1,6-bisphosphate + proton in the cytosol. Phosphofructokinase (EC 2.7.1.11), encoded by 1053239.3.957_22.peg.
- D-Fructose 1,6-bisphosphate <-> Dihydroxyacetone phosphate + Glyceraldehyde 3-phosphate in the cytosol. Fructose-Bisphosphate Aldolase (EC 4.1.2.13), encoded by 1053239.3.236_5.peg.
- Dihydroxyacetone phosphate <-> Glyceraldehyde 3-phosphate in the cytosol. Triose-Phosphate Isomerase (EC 5.3.1.1), encoded by 1053239.3.439_45.peg.
- Glyceraldehyde 3-phosphate + Water + Nicotinamide adenine dinucleotide phosphate -> 3-Phospho-D-glycerate + 2 proton + Nicotinamide adenine dinucleotide phosphate - reduced in the cytosol. glyceraldehyde-3-phosphate dehydrogenase (NADP+) irreversible, encoded by IK7_RS26710.
- 3-Phospho-D-glycerate + ATP <-> 3-Phospho-D-glyceroyl phosphate + ADP in the cytosol. Phosphoglycerate Kinase (EC 2.7.2.3), encoded by 1053239.3.438_30.peg.
- 3-Phospho-D-glyceroyl phosphate <-> 2,3-bisphosphonato-D-glycerate(5-) + proton in the cytosol. Diphosphoglyceromutase (EC 5.4.2.4), encoded by IK7_RS06850.
- Glyceraldehyde 3-phosphate + Nicotinamide adenine dinucleotide + hydrogenphosphate <-> 3-Phospho-D-glyceroyl phosphate + proton + Nicotinamide adenine dinucleotide - reduced in the cytosol. Glyceraldehyde-3-Phosphate Dehydrogenase (EC 1.2.1.12, 1.2.1.59), no gene assigned.
- Glyceraldehyde 3-phosphate + Nicotinamide adenine dinucleotide phosphate + hydrogenphosphate <-> 3-Phospho-D-glyceroyl phosphate + proton + Nicotinamide adenine dinucleotide phosphate - reduced in the cytosol. D-Glyceraldehyde-3-phosphate:NADP+ oxidoreductase(phosphorylating) (EC 1.2.1.13, 1.2.1.59), encoded by 1053239.3.5302_12.peg or 1053239.3.974_15.peg.
- D-Glycerate 2-phosphate <-> 3-Phospho-D-glycerate in the cytosol. Phosphoglycerate Mutase (EC 5.4.2.1, 5.4.2.11, 5.4.2.12), encoded by 1053239.3.3279_33.peg or 1053239.3.440_34.peg.
- D-Fructose 1,6-bisphosphate + Water -> D-Fructose 6-phosphate + hydrogenphosphate in the cytosol. Fructose-Bisphosphatase (EC 3.1.3.11), encoded by 1053239.3.238_10.peg or 1053239.3.590_10.peg.
- D-Glucose 6-phosphate <-> D-Fructose 6-phosphate in the cytosol. Glucose-6-Phosphate Isomerase (EC 5.3.1.9), encoded by 1053239.3.662_27.peg.
- D-Glucose 1-phosphate <-> D-Glucose 6-phosphate in the cytosol. Phosphoglucomutase (EC 5.4.2.2, 5.4.2.5, 5.4.2.8), encoded by WP_001104205.1.
- Water + Salicin 6-phosphate -> 2-(Hydroxymethyl)phenol + beta-D-glucose 6-phosphate in the cytosol. Salicin 6 phosphate glucohydrolase (EC 3.2.1.86), encoded by (IK7_RS01885 or WP_000145747.1) or (WP_000145747.1 or IK7_RS01885).
- Arbutin 6-phosphate + Water -> D-Glucose 6-phosphate + Hydroquinone in the cytosol. Arbutin 6-phosphate glucohydrolase (EC 3.2.1.86), encoded by WP_000145747.1 or IK7_RS01885.
- Arbutin 6-phosphate + Water -> beta-D-glucose 6-phosphate + Hydroquinone in the cytosol. Arbutin 6-phosphate glucohydrolase (EC 3.2.1.86), encoded by (IK7_RS01885 or WP_000145747.1) or (WP_000145747.1 or IK7_RS01885).
- Ethanol + Nicotinamide adenine dinucleotide <-> Acetaldehyde + proton + Nicotinamide adenine dinucleotide - reduced in the cytosol. alcohol dehydrogenase (ethanol) (EC 1.1.1.1, 1.1.1.71), encoded by (IK7_RS17275 or WP_000643677.1 or WP_000546058.1 or IK7_RS15445 or WP_001158671.1 or WP_000644508.1 or IK7_RS06335) or (IK7_RS17275 or WP_000643677.1 or WP_000546058.1 or IK7_RS15445 or WP_001158671.1 or WP_000644508.1 or IK7_RS06335).
- Acetaldehyde + Water + Nicotinamide adenine dinucleotide -> Acetate + 2 proton + Nicotinamide adenine dinucleotide - reduced in the cytosol. Aldehyde Dehydrogenase (Acetaldehyde, NAD) (EC 1.2.1.3, 1.2.1.5), encoded by WP_000716479.1 or IK7_RS22085 or IK7_RS10745 or WP_000028373.1.
- Acetate + ATP + Coenzyme A -> Acetyl-CoA + AMP + Diphosphate in the cytosol. Acetyl Coenzyme A Synthetase (EC 6.2.1.1), encoded by IK7_RS04520.
- S-Acetyldihydrolipoamide + Coenzyme A <-> Acetyl-CoA + dihydrolipoamide in the cytosol. pyruvate dehydrogenase (dihydrolipoamide) reversible (EC 2.3.1.12), encoded by IK7_RS08385 or IK7_RS14795.
- dihydrolipoamide + Nicotinamide adenine dinucleotide -> proton + lipoamide + Nicotinamide adenine dinucleotide - reduced in the cytosol. pyruvate dehydrogenase (dihydrolipoamide dehydrogenase) (EC 1.8.1.4), encoded by IK7_RS07380 or IK7_RS08390 or IK7_RS14800.
- D-Glyceraldehyde + Water + Nicotinamide adenine dinucleotide -> D-glycerate + 2 proton + Nicotinamide adenine dinucleotide - reduced in the cytosol. aldehyde dehydrogenase D glyceraldehyde NAD, encoded by WP_000716479.1 or IK7_RS22085 or IK7_RS10745 or WP_000028373.1.
- 6-Phospho-beta-D-glucosyl-(1,4)-D-glucose + Water -> D-Glucose 6-phosphate + D-glucose in the cytosol. 6-phospho-beta-glucosidase (EC 3.2.1.86), encoded by (WP_000145747.1 or IK7_RS01885) or (IK7_RS01885 or WP_000145747.1).
- ATP + D-glucose -> ADP + D-Glucose 6-phosphate + proton in the cytosol. Hexokinase (D-Glucose:ATP) (EC 2.7.1.1, 2.7.1.2), encoded by WP_000391701.1 or IK7_RS06870.
- D-Glycerate 2-phosphate <-> Water + Phosphoenolpyruvate in the cytosol. Enolase (EC 4.2.1.11), encoded by 1053239.3.441_3.peg.
- ADP + proton + Phosphoenolpyruvate -> ATP + Pyruvate in the cytosol. Pyruvate Kinase (EC 2.7.1.40), encoded by 1053239.3.2400_36.peg or 1053239.3.958_36.peg.
- L-lactate + Nicotinamide adenine dinucleotide <-> proton + Nicotinamide adenine dinucleotide - reduced + Pyruvate in the cytosol. L-Lactate Dehydrogenase (EC 1.1.1.27), encoded by (IK7_RS18950 or WP_000715321.1 or WP_000715349.1 or IK7_RS03455 or IK7_RS02805 or WP_000820650.1) or (IK7_RS03455 or WP_000715321.1 or WP_000715349.1 or IK7_RS18950 or WP_000820650.1 or IK7_RS02805).
- ATP + Water + Pyruvate -> AMP + 2 proton + Phosphoenolpyruvate + hydrogenphosphate in the cytosol. phosphoenolpyruvate synthase (EC 2.7.9.2), encoded by IK7_RS13230 or WP_000094228.1.
- ATP + D-Fructose 1-phosphate -> ADP + D-Fructose 1,6-bisphosphate + proton in the cytosol. fructose-1-phosphate kinase (EC 2.7.1.56), encoded by (WP_000640861.1 or IK7_RS09915) and unknown gene.
- ATP + D-Glucose 1-phosphate + proton -> ADP alpha-D-glucoside(2-) + Diphosphate in the cytosol. glucose-1-phosphate adenylyltransferase (EC 2.7.7.27), encoded by (WP_000057616.1 or WP_000504137.1 or IK7_RS03470) and IK7_RS03475.
- ATP + beta D-glucose -> ADP + beta-D-glucose 6-phosphate + proton in the cytosol. ATPD-glucose 6-phosphotransferase (EC 2.7.1.1), encoded by IK7_RS06870 or WP_000391701.1.
- 3-Phospho-D-erythronate <-> Water + Phosphoenol-4-deoxy-3-tetrulosonate in the cytosol. 3-Phospho-D-erythronate hydro-lyase, encoded by IK7_RS03555 or WP_000403287.1.
- ATP + D-Tagatose 6-phosphate -> ADP + proton + D-Tagatose 1,6-biphosphate in the cytosol. Phosphofructokinase (EC 2.7.1.11), encoded by (unknown gene and (IK7_RS09915 or WP_000640861.1)) or IK7_RS04905 or (IK7_RS00325 or WP_000148218.1 or IK7_RS00330) or WP_002084123.1.

Genes: IK7_RS01885, WP_000145747.1, IK7_RS04520, IK7_RS17275, WP_000643677.1, WP_000546058.1, IK7_RS15445, WP_001158671.1, WP_000644508.1, IK7_RS06335, WP_000716479.1, IK7_RS22085, IK7_RS10745, WP_000028373.1, IK7_RS06850, IK7_RS26710, 1053239.3.441_3.peg, 1053239.3.236_5.peg, 1053239.3.238_10.peg, 1053239.3.590_10.peg, WP_000640861.1, IK7_RS09915, WP_000103654.1, IK7_RS03310, 1053239.3.5302_12.peg, 1053239.3.974_15.peg, WP_000057616.1, WP_000504137.1, IK7_RS03470, IK7_RS03475, WP_000391701.1, IK7_RS06870, IK7_RS18950, WP_000715321.1, WP_000715349.1, IK7_RS03455, IK7_RS02805, WP_000820650.1, IK7_RS08385, IK7_RS14795, IK7_RS07380, IK7_RS08390, IK7_RS14800, IK7_RS03555, WP_000403287.1, 1053239.3.957_22.peg, IK7_RS04905, IK7_RS00325, WP_000148218.1, IK7_RS00330, WP_002084123.1, 1053239.3.662_27.peg, 1053239.3.438_30.peg, 1053239.3.3279_33.peg, 1053239.3.440_34.peg, WP_001104205.1, IK7_RS13230, WP_000094228.1, 1053239.3.2400_36.peg, 1053239.3.958_36.peg, 1053239.3.439_45.peg

Subsystem: Glycolysis/gluconeogenesis